Unassigned in Bacteroides coprocola M16, DSM 17136
Subsystem of AGORA 1.03 Bacteroides coprocola M16, DSM 17136, a genome-scale metabolic model of Bacteroides coprocola M16, DSM 17136. It holds 4 reactions and 3 genes.

reaction | equation | compartment | EC | gene rule | PMID
Oxaloacetate Decarboxylase | H+ + Oxaloacetate → CO2 + pyruvate | cytosol | 1.1.1.38, 1.1.1.40, 4.1.1.3 | 470145.6.peg.2141 and 470145.6.peg.2143 | -
ATP:(R)-Glycerate 3-Phosphotransferase Ec:2.7.1.31 | ATP + D-glycerate → 3-Phospho-D-glycerate + ADP + H+ | cytosol | - | - | -
Isocitrate:NADP+ Oxidoreductase (Decarboxylating) Ec:1.1.1.42 | Isocitrate + NADP+ ⇌ oxalatosuccinate(3-) + H+ + NADPH | cytosol | 1.1.1.42 | 470145.6.peg.926 | -
Oxalosuccinate:NADP+ Oxidoreductase (Decarboxylating) Ec:1.1.1.42 | oxalatosuccinate(3-) + H+ → 2-Oxoglutarate + CO2 | cytosol | 1.1.1.42 | 470145.6.peg.926 | -

Genes: 470145.6.peg.2141, 470145.6.peg.2143, 470145.6.peg.926